One subsystem of GCF_003459885.1 (pascalaldo/bigg_models_data), a genome-scale metabolic model of an organism or community that the file does not name: 11 reactions and 16 genes.
The model file names no subsystems; reactions are grouped by the subsystem or pathway that their identifiers have in BiGG, VMH, KEGG or MetaCyc, so a group may be only a fragment of its pathway.

reaction | equation | compartment | EC | gene rule | PMID
4-hydroxy-L-threonine aldolase | 4-Hydroxy-L-threonine <=> Glycolaldehyde + Glycine | cytosol | - | - | -
Glycine hydroxymethyltransferase, reversible | L-Serine + 5,6,7,8-Tetrahydrofolate <=> Glycine + H2O + 5,10-Methylenetetrahydrofolate | cytosol | 2.1.2.1 | CLOINNGCF_003459885_03035 | -
D-serine dehydrogenase | Nicotinamide adenine dinucleotide phosphate + D-Serine <=> 2-Aminomalonate semialdehyde + H+ + Nicotinamide adenine dinucleotide phosphate - reduced | cytosol | - | CLOINNGCF_003459885_18080 | -
L-serine dehydrogenase | Nicotinamide adenine dinucleotide phosphate + L-Serine <=> 2-Aminomalonate semialdehyde + H+ + Nicotinamide adenine dinucleotide phosphate - reduced | cytosol | 1.1.1.276 | CLOINNGCF_003459885_18080 | -
Glycerate kinase | ATP + (R)-Glycerate => D-Glycerate 2-phosphate + ADP + H+ | cytosol | 2.7.1.165, 2.7.1.31 | CLOINNGCF_003459885_12695 | -
Homoserine dehydrogenase  NADH   irreversible | L-Aspartate 4-semialdehyde + H+ + Nicotinamide adenine dinucleotide - reduced => L-Homoserine + Nicotinamide adenine dinucleotide | cytosol | 1.1.1.3 | CLOINNGCF_003459885_16530 | -
Phosphoglycerate dehydrogenase | 3-Phospho-D-glycerate + Nicotinamide adenine dinucleotide => 3-Phosphohydroxypyruvate + H+ + Nicotinamide adenine dinucleotide - reduced | cytosol | 1.1.1.95 | CLOINNGCF_003459885_06330 or CLOINNGCF_003459885_08370 or CLOINNGCF_003459885_16670 or CLOINNGCF_003459885_19075 or CLOINNGCF_003459885_23880 or (CLOINNGCF_003459885_08370 and CLOINNGCF_003459885_20830) | -
Phosphoserine transaminase | 3-Phosphohydroxypyruvate + L-Glutamate => 2-Oxoglutarate + O-Phospho-L-serine | cytosol | 2.6.1.52 | CLOINNGCF_003459885_19070 | -
Phosphoserine phosphatase (L-serine) | H2O + O-Phospho-L-serine => Phosphate + L-Serine | cytosol | 3.1.3.3 | CLOINNGCF_003459885_17080 | -
L-serine deaminase | L-Serine => Ammonium + Pyruvate | cytosol | 4.3.1.15, 4.3.1.17, 4.3.1.19 | CLOINNGCF_003459885_15265 or CLOINNGCF_003459885_17635 or CLOINNGCF_003459885_22570 | -
L-threonine dehydrogenase | Nicotinamide adenine dinucleotide + L-Threonine => L-2-Amino-3-oxobutanoate + H+ + Nicotinamide adenine dinucleotide - reduced | cytosol | 1.1.1.103 | CLOINNGCF_003459885_00290 | -

Subsystem: Glycine and Serine Metabolism